Nucleotide metabolism - Desulfurella acetivorans
KEGG pathway dav01232
Organism: Desulfurella acetivorans (Prokaryotes > Bacteria > Campylobacterota > Desulfurella)
Derived from the reference map by orthology, which does not show that the pathway is active here.
Class: Pathway map

[Guanine ribonucleotide biosynthesis, IMP => GDP,GTP (module M00050, complete in this genome)]
1. IMP => Xanthosine 5'-phosphate. IMP + NAD+ + H2O <=> Xanthosine 5'-phosphate + NADH + H+ (R01130, EC 1.1.1.205). Catalysed by IMP dehydrogenase: DESACE_00725.
2. Xanthosine 5'-phosphate => GMP. ATP + Xanthosine 5'-phosphate + Ammonia <=> AMP + Diphosphate + GMP (R01230, EC 6.3.5.2). Catalysed by GMP synthase (glutamine-hydrolysing): guaA (DESACE_04900). Alternatively: ATP + Xanthosine 5'-phosphate + L-Glutamine + H2O <=> AMP + Diphosphate + GMP + L-Glutamate (R01231, EC 6.3.5.2). Catalysed by GMP synthase (glutamine-hydrolysing): guaA.
3. GMP <=> GDP. ATP + GMP <=> ADP + GDP (R00332, EC 2.7.4.8). Catalysed by guanylate kinase: DESACE_01080.
4. GDP <=> GTP. ATP + GDP <=> ADP + GTP (R00330, EC 2.7.4.6). Catalysed by nucleoside-diphosphate kinase: DESACE_05535.

[Pyrimidine ribonucleotide biosynthesis, UMP => UDP/UTP,CDP/CTP (module M00052, complete in this genome)]
1. UMP <=> UDP. ATP + UMP <=> ADP + UDP (R00158, EC 2.7.4.22). Catalysed by uridylate kinase: pyrH (DESACE_05330).
2. UDP <=> UTP. ATP + UDP <=> ADP + UTP (R00156, EC 2.7.4.6). Catalysed by nucleoside-diphosphate kinase: DESACE_05535.
3. UTP => CTP. ATP + UTP + Ammonia <=> ADP + Orthophosphate + CTP (R00571, EC 6.3.4.2). Catalysed by CTP synthase: pyrG (DESACE_05055). Alternatively: ATP + UTP + L-Glutamine + H2O <=> ADP + Orthophosphate + CTP + L-Glutamate (R00573, EC 6.3.4.2). Catalysed by CTP synthase: pyrG.
4. CTP <=> CDP. ATP + CDP <=> ADP + CTP (R00570, EC 2.7.4.6). Catalysed by nucleoside-diphosphate kinase: DESACE_05535.

[Adenine ribonucleotide biosynthesis, IMP => ADP,ATP (module M00049, complete in this genome)]
1. IMP => N6-(1,2-Dicarboxyethyl)-AMP. GTP + IMP + L-Aspartate <=> GDP + Orthophosphate + N6-(1,2-Dicarboxyethyl)-AMP (R01135, EC 6.3.4.4). Catalysed by adenylosuccinate synthase: DESACE_08000.
2. N6-(1,2-Dicarboxyethyl)-AMP => AMP. N6-(1,2-Dicarboxyethyl)-AMP <=> Fumarate + AMP (R01083, EC 4.3.2.2). Catalysed by adenylosuccinate lyase: DESACE_06935.
3. AMP <=> ADP. ATP + AMP <=> 2 ADP (R00127, EC 2.7.4.3). Catalysed by adenylate kinase: DESACE_01945.
4. ADP <=> ATP. ATP + NDP <=> ADP + Nucleoside triphosphate (R00331, EC 2.7.4.6). Catalysed by nucleoside-diphosphate kinase: DESACE_05535.

[Deoxyribonucleotide biosynthesis, ADP/GDP/CDP/UDP => dATP/dGTP/dCTP/dUTP (module M00053, partly present)]
1. ADP => dADP. dADP + Thioredoxin disulfide + H2O <=> Thioredoxin + ADP (R02017, EC 1.17.4.1). Catalysed by ribonucleoside-diphosphate reductase alpha chain: DESACE_00550.
2. dADP <=> dATP. ATP + dADP <=> ADP + dATP (R01137, EC 2.7.4.6). Catalysed by nucleoside-diphosphate kinase: DESACE_05535.
3. New starting compound: GDP => dGDP. dGDP + Thioredoxin disulfide + H2O <=> GDP + Thioredoxin (R02019, EC 1.17.4.1). Catalysed by ribonucleoside-diphosphate reductase alpha chain: DESACE_00550.
4. dGDP <=> dGTP. ATP + dGDP <=> ADP + dGTP (R01857, EC 2.7.4.6). Catalysed by nucleoside-diphosphate kinase: DESACE_05535.
5. New starting compound: CDP => dCDP. dCDP + Thioredoxin disulfide + H2O <=> Thioredoxin + CDP (R02024, EC 1.17.4.1). Catalysed by ribonucleoside-diphosphate reductase alpha chain: DESACE_00550.
6. dCDP <=> dCTP. ATP + dCDP <=> ADP + dCTP (R02326, EC 2.7.4.6). Catalysed by nucleoside-diphosphate kinase: DESACE_05535.
7. New starting compound: UDP <=> dUDP. dUDP + Thioredoxin disulfide + H2O <=> Thioredoxin + UDP (R02018, EC 1.17.4.1). Catalysed by ribonucleoside-diphosphate reductase alpha chain: DESACE_00550.
8. dUDP <=> dUTP. ATP + dUDP <=> ADP + dUTP (R02331, EC 2.7.4.6). Catalysed by nucleoside-diphosphate kinase: DESACE_05535.

[Pyrimidine deoxyribonucleotide biosynthesis, UDP => dTTP (module M00938, partly present)]
1. UDP <=> dUDP. Reaction R02018 (DESACE_00550), as in step 7 of module M00053.
2. dUDP <=> dUTP. Reaction R02331 (DESACE_05535), as in step 8 of module M00053.
3. dUTP => dUMP. Reaction R02100. No gene is listed for this step.
4. dUMP => dTMP. 5,10-Methylenetetrahydrofolate + dUMP + NADPH + H+ <=> Tetrahydrofolate + dTMP + NADP+ (R06613, EC 2.1.1.148). Catalysed by thymidylate synthase (FAD): DESACE_05360.
5. dTMP => dTDP. ATP + dTMP <=> ADP + dTDP (R02094, EC 2.7.4.9). Catalysed by dTMP kinase: DESACE_04060.
6. dTDP <=> dTTP. ATP + dTDP <=> ADP + dTTP (R02093, EC 2.7.4.6). Catalysed by nucleoside-diphosphate kinase: DESACE_05535.

[Adenine ribonucleotide degradation, AMP => Urate (module M00958, partly present)]
1. AMP => IMP. Reaction R00181. No gene is listed for this step.
2. IMP => Inosine. IMP + H2O <=> Inosine + Orthophosphate (R01126, EC 3.1.3.5). Catalysed by 5'/3'-nucleotidase: surE (DESACE_05710).
3. From the substrate of step 1: AMP => Adenosine. AMP + H2O <=> Adenosine + Orthophosphate (R00183, EC 3.1.3.5). Catalysed by 5'/3'-nucleotidase: surE.
4. Adenosine => Inosine. Adenosine + H2O <=> Inosine + Ammonia (R01560, EC 3.5.4.4). Catalysed by purine-nucleoside/S-methyl-5'-thioadenosine phosphorylase / adenosine deaminase: DESACE_02090.
5. Inosine <=> Hypoxanthine. Inosine + Orthophosphate <=> Hypoxanthine + alpha-D-Ribose 1-phosphate (R01863, EC 2.4.2.1). Catalysed by purine-nucleoside phosphorylase: DESACE_00155; purine-nucleoside/S-methyl-5'-thioadenosine phosphorylase / adenosine deaminase: DESACE_02090.
6. Hypoxanthine => Xanthine. Hypoxanthine + NAD+ + H2O <=> Xanthine + NADH + H+ (R01768, EC 1.17.1.4). Catalysed by xanthine dehydrogenase YagS FAD-binding subunit: DESACE_06250.
7. Xanthine => Urate. Xanthine + NAD+ + H2O <=> Urate + NADH + H+ (R02103, EC 1.17.1.4). Catalysed by xanthine dehydrogenase YagS FAD-binding subunit: DESACE_06250.

[Guanine ribonucleotide degradation, GMP => Urate (module M00959, partly present)]
1. GMP => Guanosine. GMP + H2O <=> Guanosine + Orthophosphate (R01227, EC 3.1.3.5). Catalysed by 5'/3'-nucleotidase: surE.
2. Guanosine <=> Guanine. Guanosine + Orthophosphate <=> Guanine + alpha-D-Ribose 1-phosphate (R02147, EC 2.4.2.1). Catalysed by purine-nucleoside phosphorylase: DESACE_00155; purine-nucleoside/S-methyl-5'-thioadenosine phosphorylase / adenosine deaminase: DESACE_02090.
3. Guanine => Xanthine. Reaction R01676. No gene is listed for this step.
4. Xanthine => Urate. Reaction R02103 (DESACE_06250), as in step 7 of module M00958.

[Further reactions]
Hypoxanthine => IMP. IMP + Diphosphate <=> Hypoxanthine + 5-Phospho-alpha-D-ribose 1-diphosphate (R01132, EC 2.4.2.8). Catalysed by hypoxanthine phosphoribosyltransferase: DESACE_07560.
dGTP => Deoxyguanosine. dGTP + H2O <=> Deoxyguanosine + Triphosphate (R01856, EC 3.1.5.1). Catalysed by dGTPase: DESACE_04910.
dGMP => Deoxyguanosine. dGMP + H2O <=> Deoxyguanosine + Orthophosphate (R01968, EC 3.1.3.5). Catalysed by 5'/3'-nucleotidase: surE.
Deoxyguanosine <=> Guanine. Deoxyguanosine + Orthophosphate <=> Guanine + 2-Deoxy-D-ribose 1-phosphate (R01969, EC 2.4.2.1). Catalysed by purine-nucleoside phosphorylase: DESACE_00155.
Guanine => GMP. GMP + Diphosphate <=> Guanine + 5-Phospho-alpha-D-ribose 1-diphosphate (R01229, EC 2.4.2.8). Catalysed by hypoxanthine phosphoribosyltransferase: DESACE_07560.
dGMP <=> dGDP. ATP + dGMP <=> ADP + dGDP (R02090, EC 2.7.4.8). Catalysed by guanylate kinase: DESACE_01080.
UMP => Uridine. UMP + H2O <=> Uridine + Orthophosphate (R00963, EC 3.1.3.5). Catalysed by 5'/3'-nucleotidase: surE.
CMP => Cytidine. CMP + H2O <=> Cytidine + Orthophosphate (R00511, EC 3.1.3.5). Catalysed by 5'/3'-nucleotidase: surE.
CMP <=> CDP. ATP + CMP <=> ADP + CDP (R00512, EC 2.7.4.25). Catalysed by CMP/dCMP kinase: DESACE_02500.
dUMP => dUDP. ATP + dUMP <=> ADP + dUDP (R02098, EC 2.7.4.9). Catalysed by dTMP kinase: DESACE_04060.
dUMP => Deoxyuridine. dUMP + H2O <=> Deoxyuridine + Orthophosphate (R02102, EC 3.1.3.5). Catalysed by 5'/3'-nucleotidase: surE.
dCMP => Deoxycytidine. dCMP + H2O <=> Deoxycytidine + Orthophosphate (R01664, EC 3.1.3.5). Catalysed by 5'/3'-nucleotidase: surE.
dCMP <=> dCDP. ATP + dCMP <=> ADP + dCDP (R01665, EC 2.7.4.25). Catalysed by CMP/dCMP kinase: DESACE_02500.
dCTP => dUTP. dCTP + H2O <=> dUTP + Ammonia (R02325, EC 3.5.4.13). Catalysed by dCTP deaminase: DESACE_06035.
dTMP => Thymidine. dTMP + H2O <=> Thymidine + Orthophosphate (R01569, EC 3.1.3.5). Catalysed by 5'/3'-nucleotidase: surE.
dTTP => dTMP. dTTP + H2O <=> dTMP + Diphosphate (R11323, EC 3.6.1.9, 3.6.1.-). Catalysed by nucleoside triphosphate diphosphatase: mazG (DESACE_02705); nucleoside triphosphate pyrophosphatase: DESACE_03845.
Adenosine <=> Adenine. Adenosine + Orthophosphate <=> Adenine + alpha-D-Ribose 1-phosphate (R01561, EC 2.4.2.1). Catalysed by purine-nucleoside phosphorylase: DESACE_00155; purine-nucleoside/S-methyl-5'-thioadenosine phosphorylase / adenosine deaminase: DESACE_02090.
Xanthine => Xanthosine 5'-phosphate. Xanthosine 5'-phosphate + Diphosphate <=> Xanthine + 5-Phospho-alpha-D-ribose 1-diphosphate (R02142, EC 2.4.2.8). Catalysed by hypoxanthine phosphoribosyltransferase: DESACE_07560.
Xanthosine 5'-phosphate => Xanthosine. Xanthosine 5'-phosphate + H2O <=> Xanthosine + Orthophosphate (R02719, EC 3.1.3.5). Catalysed by 5'/3'-nucleotidase: surE.
Xanthosine <=> Xanthine. Xanthosine + Orthophosphate <=> Xanthine + alpha-D-Ribose 1-phosphate (R02297, EC 2.4.2.1). Catalysed by purine-nucleoside phosphorylase: DESACE_00155.
ATP => AMP. ATP + H2O <=> AMP + Diphosphate (R00087, EC 3.6.1.9). Catalysed by nucleoside triphosphate diphosphatase: mazG.
ATP => dATP. ATP + Formate <=> dATP + CO2 + H2O (R11634, EC 1.1.98.6). Catalysed by ribonucleoside-triphosphate reductase (formate): DESACE_00815.
GTP => GMP. GTP + H2O <=> GMP + Diphosphate (R00426, EC 3.6.1.9). Catalysed by nucleoside triphosphate diphosphatase: mazG.
GTP => dGTP. GTP + Formate <=> dGTP + CO2 + H2O (R11633, EC 1.1.98.6). Catalysed by ribonucleoside-triphosphate reductase (formate): DESACE_00815.
UTP => UMP. UTP + H2O <=> UMP + Diphosphate (R00662, EC 3.6.1.9, 3.6.1.-). Catalysed by nucleoside triphosphate diphosphatase: mazG; nucleoside triphosphate pyrophosphatase: DESACE_03845.
UTP => dUTP. UTP + Formate <=> dUTP + CO2 + H2O (R11635, EC 1.1.98.6). Catalysed by ribonucleoside-triphosphate reductase (formate): DESACE_00815.
CTP => CMP. CTP + H2O <=> CMP + Diphosphate (R00515, EC 3.6.1.9, 3.6.1.-). Catalysed by nucleoside triphosphate diphosphatase: mazG; nucleoside triphosphate pyrophosphatase: DESACE_03845.
CTP => dCTP. CTP + Formate <=> dCTP + CO2 + H2O (R11636, EC 1.1.98.6). Catalysed by ribonucleoside-triphosphate reductase (formate): DESACE_00815.
XTP => Xanthosine 5'-phosphate. XTP + H2O <=> Xanthosine 5'-phosphate + Diphosphate (R02720, EC 3.6.1.66). Catalysed by XTP/dITP diphosphohydrolase: DESACE_04175.
dIDP <=> dITP. ATP + dIDP <=> ADP + dITP (R03530, EC 2.7.4.6). Catalysed by nucleoside-diphosphate kinase: DESACE_05535.
dITP => 2'-Deoxyinosine 5'-phosphate. dITP + H2O <=> 2'-Deoxyinosine 5'-phosphate + Diphosphate (R03531, EC 3.6.1.66). Catalysed by XTP/dITP diphosphohydrolase: DESACE_04175.
2'-Deoxyinosine 5'-phosphate => Deoxyinosine. 2'-Deoxyinosine 5'-phosphate + H2O <=> Deoxyinosine + Orthophosphate (R12958, EC 3.1.3.5). Catalysed by 5'/3'-nucleotidase: surE.
Deoxyinosine <=> Hypoxanthine. Deoxyinosine + Orthophosphate <=> Hypoxanthine + 2-Deoxy-D-ribose 1-phosphate (R02748, EC 2.4.2.1). Catalysed by purine-nucleoside phosphorylase: DESACE_00155.
IDP <=> ITP. ATP + IDP <=> ADP + ITP (R00722, EC 2.7.4.6). Catalysed by nucleoside-diphosphate kinase: DESACE_05535.
dAMP <=> dADP. ATP + dAMP <=> ADP + dADP (R01547, EC 2.7.4.3). Catalysed by adenylate kinase: DESACE_01945.
dAMP => Deoxyadenosine. dAMP + H2O <=> Deoxyadenosine + Orthophosphate (R02088, EC 3.1.3.5). Catalysed by 5'/3'-nucleotidase: surE.
Deoxyadenosine <=> Adenine. Deoxyadenosine + Orthophosphate <=> Adenine + 2-Deoxy-D-ribose 1-phosphate (R02557, EC 2.4.2.1). Catalysed by purine-nucleoside phosphorylase: DESACE_00155.

[Modules complete in this genome]
Adenine ribonucleotide biosynthesis, IMP => ADP,ATP (M00049)
Guanine ribonucleotide biosynthesis, IMP => GDP,GTP (M00050)
Pyrimidine ribonucleotide biosynthesis, UMP => UDP/UTP,CDP/CTP (M00052)
